Pyrimidine metabolism in an organism or community that the file does not name
Subsystem of SRR9275018.asm1 (Gibbons-Lab/2021_microbiome_course_data), a genome-scale metabolic model of an organism or community that the file does not name. It holds 6 reactions and 5 genes.
The model file names no subsystems; reactions are grouped by the subsystem or pathway that their identifiers have in BiGG, VMH, KEGG or MetaCyc, so a group may be only a fragment of its pathway.

reaction | equation | compartment | EC | gene rule | PMID
DCTP deaminase | CTP + H2O + H+ -> Ammonium + UTP | cytosol | 3.5.4.13 | k141_8_14 | -
RNTR4_2 | Reduced FMN + UTP -> DUTP + FMN C17H19N4O9P + H2O | cytosol | - | k141_37_31 | -
Dihydropyrimidinase | 5,6-dihydrouracil + H2O -> N-Carbamoyl-beta-alanine + H+ | cytosol | 3.5.2.2 | k141_24_25 | -
Beta-ureidopropionase | N-Carbamoyl-beta-alanine + H2O + 2 H+ -> Beta-Alanine + CO2 + Ammonium | cytosol | 3.5.1.6 | k141_24_21 | -
Pyruvate kinase(5) | H+ + IDP + Phosphoenolpyruvate -> ITP + Pyruvate | cytosol | 2.7.1.40 | k141_39_31 | -
RNTR3_2 | CTP + Reduced FMN -> DCTP + FMN C17H19N4O9P + H2O | cytosol | - | k141_37_31 | -